One subsystem of C_acetobutylicum (DriesClose/Validation-PaRMMoSaHN), a genome-scale metabolic model of an organism or community that the file does not name: 24 reactions and 8 genes.

1. chitobiose N-acetylglucosaminohydrolase, EC 3.2.1.52, 3.2.1.29, 3.2.1.30
   H2O + Chitobiose → 2 N-Acetyl-D-glucosamine  (cytosol)
   Genes: BCPNCO_01050

2. glycosyl hydrolase family 35 protein, EC 3.2.1.23
   H2O + Lactose-6-phosphate → Phosphate + LACT  (cytosol)
   Genes: BCPNCO_02160 or BCPNCO_03970 or BCPNCO_05725 or BCPNCO_07340 or BCPNCO_07355 or BCPNCO_15145 or BCPNCO_19160

3. Lactose galactohydrolase, EC 3.2.1.23
   H2O + LACT → D-Glucose + Galactose  (cytosol)
   Genes: BCPNCO_02160 or BCPNCO_03970 or BCPNCO_05725 or BCPNCO_07340 or BCPNCO_07355 or BCPNCO_15145 or BCPNCO_19160

4. Lactose galactohydrolase, EC 3.2.1.23
   H2O + LACT → Galactose + ALPHA-D-GLUCOSE  (cytosol)
   Genes: BCPNCO_02160 or BCPNCO_03970 or BCPNCO_05725 or BCPNCO_07340 or BCPNCO_07355 or BCPNCO_15145 or BCPNCO_19160

5. Lactose galactohydrolase, EC 3.2.1.23
   H2O + LACT → beta D-Galactose + ALPHA-D-GLUCOSE  (cytosol)
   Genes: BCPNCO_02160 or BCPNCO_03970 or BCPNCO_05725 or BCPNCO_07340 or BCPNCO_07355 or BCPNCO_15145 or BCPNCO_19160

6. Lactase, EC 3.2.1.23
   H2O + LACT → beta-D-Glucose + beta D-Galactose  (cytosol)
   Genes: BCPNCO_02160 or BCPNCO_03970 or BCPNCO_05725 or BCPNCO_07340 or BCPNCO_07355 or BCPNCO_15145 or BCPNCO_19160

7. Trihexosylceramide N-acetylhexosaminohydrolase, EC 3.2.1.52, 3.2.1.29, 3.2.1.30
   H2O + Globoside → N-Acetyl-D-chondrosamine + Trihexosylceramide  (cytosol)
   Genes: BCPNCO_01050

8. 3-Ketolactose galactohydrolase, EC 3.2.1.23
   H2O + 3-Ketolactose → beta-D-Glucose + 3-Keto-beta-D-galactose  (cytosol)
   Genes: BCPNCO_02160 or BCPNCO_03970 or BCPNCO_05725 or BCPNCO_07340 or BCPNCO_07355 or BCPNCO_15145 or BCPNCO_19160

9. Gal-beta1->3GalNAc-beta1->4Gal-beta1->4Glc-beta1->1'Cer galactohydrolase, EC 3.2.1.23
   H2O + GA1 → Galactose + GA2  (cytosol)
   Genes: BCPNCO_02160 or BCPNCO_03970 or BCPNCO_05725 or BCPNCO_07340 or BCPNCO_07355 or BCPNCO_15145 or BCPNCO_19160

10. beta-D-Galactosyl-1,4-beta-D-glucosylceramide N-acetylhexosaminohydrolase, EC 3.2.1.52, 3.2.1.29, 3.2.1.30
   H2O + GA2 → LacCer + N-Acetyl-D-chondrosamine  (cytosol)
   Genes: BCPNCO_01050

11. beta-D-Galactosyl-1,4-beta-D-glucosylceramide galactohydrolase, EC 3.2.1.23
   H2O + LacCer → beta D-Galactose + Glucocerebroside  (cytosol)
   Genes: BCPNCO_02160 or BCPNCO_03970 or BCPNCO_05725 or BCPNCO_07340 or BCPNCO_07355 or BCPNCO_15145 or BCPNCO_19160

12. beta-D-Galactosyl-1,4-beta-D-glucosylceramide galactohydrolase, EC 3.2.1.23
   H2O + LacCer → Galactose + Glucocerebroside  (cytosol)
   Genes: BCPNCO_02160 or BCPNCO_03970 or BCPNCO_05725 or BCPNCO_07340 or BCPNCO_07355 or BCPNCO_15145 or BCPNCO_19160

13. R06099, EC 3.2.1.23
   H2O + LacCer → Glucocerebroside + alpha-D-Galactose  (cytosol)
   Genes: BCPNCO_02160 or BCPNCO_03970 or BCPNCO_05725 or BCPNCO_07340 or BCPNCO_07355 or BCPNCO_15145 or BCPNCO_19160

14. beta-D-Galactosyl-1,4-beta-D-glucosylceramide N-acetylhexosaminohydrolase, EC 3.2.1.52, 3.2.1.29, 3.2.1.30
   H2O + GA2 → LacCer + N-Acetyl-beta-D-galactosamine  (cytosol)
   Genes: BCPNCO_01050

15. glycosyl hydrolase family 35 protein, EC 3.2.1.23
   H2O + GM1 ⇌ GM2 + Galactose  (cytosol)
   Genes: BCPNCO_02160 or BCPNCO_03970 or BCPNCO_05725 or BCPNCO_07340 or BCPNCO_07355 or BCPNCO_15145 or BCPNCO_19160

16. N-Acetyl-D-galactosaminyl-(N-acetylneuraminyl)-D-galactosyl-D- glucosylceramide N-acetylhexosaminohydrolase, EC 3.2.1.52, 3.2.1.29, 3.2.1.30
   H2O + GM2 → N-Acetyl-D-chondrosamine + GM3  (cytosol)
   Genes: BCPNCO_01050

17. N-Acetyl-D-galactosaminyl-(N-acetylneuraminyl)-D-galactosyl-D- glucosylceramide N-acetylhexosaminohydrolase, EC 3.2.1.52, 3.2.1.29, 3.2.1.30
   H2O + GM2 → GM3 + N-Acetyl-beta-D-galactosamine  (cytosol)
   Genes: BCPNCO_01050

18. D-Galactosyl-N-acetyl-D-galactosaminyl-(N-acetylneuraminyl)-D- galactosyl-D-glucosylceramide galactohydrolase, EC 3.2.1.23
   H2O + GM1 → Galactose + GM2  (cytosol)
   Genes: BCPNCO_02160 or BCPNCO_03970 or BCPNCO_05725 or BCPNCO_07340 or BCPNCO_07355 or BCPNCO_15145 or BCPNCO_19160

19. chitobiose N-acetylglucosaminohydrolase, EC 3.2.1.52, 3.2.1.29, 3.2.1.30
   H2O + Chitobiose → 2 N-Acetyl-beta-D-glucosamine  (cytosol)
   Genes: BCPNCO_01050

20. Trihexosylceramide N-acetylhexosaminohydrolase, EC 3.2.1.52, 3.2.1.29, 3.2.1.30
   H2O + Globoside → Trihexosylceramide + N-Acetyl-beta-D-galactosamine  (cytosol)
   Genes: BCPNCO_01050

21. D-Galactosyl-N-acetyl-D-galactosaminyl-(N-acetylneuraminyl)-D- galactosyl-D-glucosylceramide galactohydrolase, EC 3.2.1.23
   H2O + GM1 → beta D-Galactose + GM2  (cytosol)
   Genes: BCPNCO_02160 or BCPNCO_03970 or BCPNCO_05725 or BCPNCO_07340 or BCPNCO_07355 or BCPNCO_15145 or BCPNCO_19160

22. D-Galactosyl-N-acetyl-D-galactosaminyl-(N-acetylneuraminyl)-D- galactosyl-D-glucosylceramide galactohydrolase, EC 3.2.1.23
   H2O + GM1 → GM2 + alpha-D-Galactose  (cytosol)
   Genes: BCPNCO_02160 or BCPNCO_03970 or BCPNCO_05725 or BCPNCO_07340 or BCPNCO_07355 or BCPNCO_15145 or BCPNCO_19160

23. Gal-beta1->3GalNAc-beta1->4Gal-beta1->4Glc-beta1->1'Cer galactohydrolase, EC 3.2.1.23
   H2O + GA1 → beta D-Galactose + GA2  (cytosol)
   Genes: BCPNCO_02160 or BCPNCO_03970 or BCPNCO_05725 or BCPNCO_07340 or BCPNCO_07355 or BCPNCO_15145 or BCPNCO_19160

24. Gal-beta1->3GalNAc-beta1->4Gal-beta1->4Glc-beta1->1'Cer galactohydrolase, EC 3.2.1.23
   H2O + GA1 → GA2 + alpha-D-Galactose  (cytosol)
   Genes: BCPNCO_02160 or BCPNCO_03970 or BCPNCO_05725 or BCPNCO_07340 or BCPNCO_07355 or BCPNCO_15145 or BCPNCO_19160

Genes: BCPNCO_01050, BCPNCO_02160, BCPNCO_03970, BCPNCO_05725, BCPNCO_07340, BCPNCO_07355, BCPNCO_15145, BCPNCO_19160

Subsystem: MUC-GLYCAN DEG